SGB_006 (petemeng/metagenomics-best-practices): L-phenylalanine degradation VI (Stickland reaction)
Organism: an organism or community that the file does not name
18 reactions and 3 genes.

1. Phenyllactate:NAD+ oxidoreductase (rxn00997_c0), EC 1.1.1.110
   NAD + PLCT ⇌ H+ + NADH + Phenylpyruvate  (cytosol)
   Genes: SGB_006__k141_19500_2

2. L-Phenylalanine:2-oxoglutarate aminotransferase (rxn00493_c0), EC 2.6.1.1
   2-Oxoglutarate + L-Phenylalanine ⇌ L-Glutamate + Phenylpyruvate  (cytosol)
   Genes: SGB_006__k141_36432_2 or SGB_006__k141_54292_2

3. L-Aspartate:2-oxoglutarate aminotransferase (rxn00260_c0), EC 2.6.1.1
   2-Oxoglutarate + L-Aspartate ⇌ Oxaloacetate + L-Glutamate  (cytosol)
   Genes: SGB_006__k141_36432_2 or SGB_006__k141_54292_2

4. L-Tryptophan:2-oxoglutarate aminotransferase (rxn00483_c0), EC 2.6.1.1, 2.6.1.57, 2.6.1.27
   2-Oxoglutarate + L-Tryptophan ⇌ L-Glutamate + Indolepyruvate  (cytosol)
   Genes: SGB_006__k141_36432_2 or SGB_006__k141_54292_2

5. L-Tyrosine:2-oxoglutarate aminotransferase (rxn00527_c0), EC 2.6.1.1
   2-Oxoglutarate + L-Tyrosine ⇌ L-Glutamate + p-hydroxyphenylpyruvate  (cytosol)
   Genes: SGB_006__k141_36432_2 or SGB_006__k141_54292_2

6. L-Cysteine:2-oxoglutarate aminotransferase (rxn00647_c0), EC 2.6.1.1
   2-Oxoglutarate + L-Cysteine ⇌ L-Glutamate + Mercaptopyruvate  (cytosol)
   Genes: SGB_006__k141_36432_2 or SGB_006__k141_54292_2

7. L-Cysteate:2-oxoglutarate aminotransferase (rxn01757_c0), EC 2.6.1.1
   2-Oxoglutarate + L-Cysteate ⇌ L-Glutamate + 3-Sulfopyruvate  (cytosol)
   Genes: SGB_006__k141_36432_2 or SGB_006__k141_54292_2

8. 3-Sulfino-L-alanine:2-oxoglutarate aminotransferase (rxn01906_c0), EC 2.6.1.1
   2-Oxoglutarate + 3-Sulfinoalanine ⇌ L-Glutamate + 3-Sulfinopyruvate  (cytosol)
   Genes: SGB_006__k141_36432_2 or SGB_006__k141_54292_2

9. 5-Hydroxy-L-tryptophan:2-oxoglutarate aminotransferase (rxn01947_c0), EC 2.6.1.1, 2.6.1.57, 2.6.1.27
   2-Oxoglutarate + 5-Hydroxy-L-tryptophan ⇌ L-Glutamate + 5-Hydroxyindolepyruvate  (cytosol)
   Genes: SGB_006__k141_36432_2 or SGB_006__k141_54292_2

10. 2-keto-4-methylthiobutyrate transamination (rxn05108_c0), EC 2.6.1.1, 2.6.1.57, 2.6.1.27
   L-Glutamate + 4-methylthio 2-oxobutyrate ⇌ L-Methionine + 2-Oxoglutarate  (cytosol)
   Genes: SGB_006__k141_36432_2 or SGB_006__k141_54292_2

11. L-erythro-4-Hydroxyglutamate:2-oxoglutarate aminotransferase (rxn15507_c0), EC 2.6.1.1
   2-Oxoglutarate + (2S,4R)-2-amino-4-hydroxypentanedioate ⇌ L-Glutamate + (2R)-2-hydroxy-4-oxopentanedioate  (cytosol)
   Genes: SGB_006__k141_36432_2 or SGB_006__k141_54292_2

12. 4-hydroxyphenyllactate:NAD+ oxidoreductase (rxn02392_c0), EC 1.1.1.110
   NAD + HPL ⇌ H+ + NADH + p-hydroxyphenylpyruvate  (cytosol)
   Genes: SGB_006__k141_19500_2

13. (R)-3-(4-hydroxyphenyl)lactate:NAD+ 2-oxidoreductase (rxn02393_c0), EC 1.1.1.110
   NAD + (R)-3-(4-Hydroxyphenyl)lactate ⇌ H+ + NADH + p-hydroxyphenylpyruvate  (cytosol)
   Genes: SGB_006__k141_19500_2

14. 4-Hydroxyphenyllactate:NADP+ oxidoreductase (rxn02394_c0), EC 1.1.1.110
   NADP + HPL ⇌ H+ + NADPH + p-hydroxyphenylpyruvate  (cytosol)
   Genes: SGB_006__k141_19500_2

15. (R)-3-(4-hydroxyphenyl)lactate:NADP+ 2-oxidoreductase (rxn02395_c0), EC 1.1.1.110
   NADP + (R)-3-(4-Hydroxyphenyl)lactate ⇌ H+ + NADPH + p-hydroxyphenylpyruvate  (cytosol)
   Genes: SGB_006__k141_19500_2

16. Indolelactate:NAD+ oxidoreductase (rxn01447_c0), EC 1.1.1.110
   NAD + Indolelactate ⇌ H+ + NADH + Indolepyruvate  (cytosol)
   Genes: SGB_006__k141_19500_2

17. L-arogenate:2-oxoglutarate aminotransferase (rxn01270_c0), EC 2.6.1.1, 2.6.1.57, 2.6.1.27
   Oxaloacetate + Pretyrosine ⇌ L-Aspartate + Prephenate  (cytosol)
   Genes: SGB_006__k141_36432_2 or SGB_006__k141_54292_2

18. Phenyllactate:NADP+ oxidoreductase (rxn00998_c0), EC 1.1.1.110
   NADP + PLCT ⇌ H+ + NADPH + Phenylpyruvate  (cytosol)
   Genes: SGB_006__k141_19500_2

Genes: SGB_006__k141_36432_2, SGB_006__k141_54292_2, SGB_006__k141_19500_2